One subsystem of GCA_900200035.1 (dienerlab/2026_strain_course), a genome-scale metabolic model of an organism or community that the file does not name: 7 reactions and 10 genes.

1. L-Cysteine hydrogen-sulfide-lyase (deaminating; pyruvate-forming), EC 4.4.1.13
   H2O + L-Cysteine => H+ + NH3 + Pyruvate + H2S  (cytosol)
   Genes: FZTC01000006_1_71 or FZTC01000014_1_9 or FZTC01000015_1_237 or FZTC01000019_1_606 or FZTC01000019_1_687 or FZTC01000019_1_689 or FZTC01000022_1_288 or FZTC01000022_1_297 or FZTC01000034_1_157

2. L-Cystine L-Cysteine-lyase (deaminating), EC 4.4.1.13
   H2O + L-Cystine <=> NH3 + Pyruvate + Thiocysteine  (cytosol)
   Genes: FZTC01000006_1_71 or FZTC01000014_1_9 or FZTC01000015_1_237 or FZTC01000019_1_606 or FZTC01000019_1_687 or FZTC01000019_1_689 or FZTC01000022_1_288 or FZTC01000022_1_297 or FZTC01000034_1_157

3. Cystathionine L-homocysteine-lyase (deaminating), EC 4.4.1.13
   H2O + Cystathionine => NH3 + Pyruvate + Homocysteine  (cytosol)
   Genes: FZTC01000006_1_71 or FZTC01000019_1_606 or FZTC01000019_1_689 or FZTC01000034_1_157 or FZTC01000034_1_172

4. Selenocystathionine L-homocysteine-lyase (deaminating), EC 4.4.1.13
   H2O + Selenocystathionine => NH3 + Pyruvate + Selenohomocysteine  (cytosol)
   Genes: FZTC01000006_1_71 or FZTC01000019_1_606 or FZTC01000019_1_689 or FZTC01000034_1_157 or FZTC01000034_1_172

5. S-Alkyl-L-cysteine alkylthiol-lyase (deaminating), EC 4.4.1.13
   H2O + H+ + S-Alkyl-L-cysteine => NH3 + Pyruvate + Alkyl thiol  (cytosol)
   Genes: FZTC01000006_1_71 or FZTC01000019_1_606 or FZTC01000019_1_689 or FZTC01000034_1_157 or FZTC01000034_1_172

6. RS-CH2-CH(NH3+)COO- thiol-lyase (deaminating), EC 4.4.1.13
   H2O + H+ + S-Aryl-L-cysteine => NH3 + Pyruvate + RSH  (cytosol)
   Genes: FZTC01000006_1_71 or FZTC01000019_1_606 or FZTC01000019_1_689 or FZTC01000034_1_157 or FZTC01000034_1_172

7. L-cystathionine L-homocysteine-lyase (deaminating; pyruvate-forming), EC 4.4.1.13
   H2O + (2R)-2-azaniumyl-4-{[(2R)-2-azaniumyl-2-carboxylatoethyl]sulfanyl}butanoate => NH3 + Pyruvate + Homocysteine  (cytosol)
   Genes: FZTC01000006_1_71 or FZTC01000019_1_606 or FZTC01000019_1_689 or FZTC01000034_1_157 or FZTC01000034_1_172

Genes: FZTC01000006_1_71, FZTC01000014_1_9, FZTC01000015_1_237, FZTC01000019_1_606, FZTC01000019_1_687, FZTC01000019_1_689, FZTC01000022_1_288, FZTC01000022_1_297, FZTC01000034_1_157, FZTC01000034_1_172

Subsystem: S-(6-hydroxy-4-methylhexan-4-yl)-L-cysteinylglycine degradation